# Microbial metabolism in diverse environments - Caldalkalibacillus thermarum (part 1 of 2)
KEGG pathway cthu01120
Organism: Caldalkalibacillus thermarum (Prokaryotes > Bacteria > Bacilli > Caldalkalibacillus)
The steps and any description are KEGG's general ones. This genome's genes are matched to them by orthology.
Only part of this genome's gene assignments is listed here.
Class: Pathway map

[Ectoine biosynthesis, aspartate => ectoine (module M00033, complete in this genome)]
Step 1: L-Aspartate <=> 4-Phospho-L-aspartate. ATP + L-Aspartate <=> ADP + 4-Phospho-L-aspartate (R00480, EC 2.7.2.4). Catalysed by aspartate kinase: HUR95_06080, dapG (HUR95_11580), HUR95_15400.
Step 2: 4-Phospho-L-aspartate <=> L-Aspartate 4-semialdehyde. L-Aspartate 4-semialdehyde + Orthophosphate + NADP+ <=> 4-Phospho-L-aspartate + NADPH + H+ (R02291, EC 1.2.1.11). Catalysed by aspartate-semialdehyde dehydrogenase: HUR95_11585.
Step 3: L-Aspartate 4-semialdehyde <=> L-2,4-Diaminobutanoate. L-Glutamate + L-Aspartate 4-semialdehyde <=> 2-Oxoglutarate + L-2,4-Diaminobutanoate (R06977, EC 2.6.1.76). Catalysed by diaminobutyrate-2-oxoglutarate transaminase: ectB (HUR95_10810).
Step 4: L-2,4-Diaminobutanoate <=> N(gamma)-Acetyldiaminobutyrate. L-2,4-Diaminobutanoate + Acetyl-CoA <=> N(gamma)-Acetyldiaminobutyrate + CoA (R06978, EC 2.3.1.178). Catalysed by L-2,4-diaminobutyric acid acetyltransferase: ectA (HUR95_10815).
Step 5: N(gamma)-Acetyldiaminobutyrate <=> Ectoine. N(gamma)-Acetyldiaminobutyrate <=> H2O + Ectoine (R06979, EC 4.2.1.108). Catalysed by L-ectoine synthase: HUR95_10805.

[Pentose phosphate pathway, non-oxidative phase, fructose-6P => ribose-5P (module M00007, complete in this genome)]
Step 1: D-Fructose 6-phosphate + D-Glyceraldehyde 3-phosphate <=> D-Erythrose 4-phosphate + D-Xylulose 5-phosphate (R01067, EC 2.2.1.1). Catalysed by transketolase: tkt (HUR95_15560).
Step 2: D-Erythrose 4-phosphate + D-Fructose 6-phosphate <=> Sedoheptulose 7-phosphate + D-Glyceraldehyde 3-phosphate. Sedoheptulose 7-phosphate + D-Glyceraldehyde 3-phosphate <=> D-Erythrose 4-phosphate + D-Fructose 6-phosphate (R08575, EC 2.2.1.2). Catalysed by transaldolase: fsa (HUR95_01870).
Step 3: Sedoheptulose 7-phosphate + D-Glyceraldehyde 3-phosphate <=> D-Ribose 5-phosphate + D-Xylulose 5-phosphate (R01641, EC 2.2.1.1). Catalysed by transketolase: tkt.
Step 4: D-Xylulose 5-phosphate <=> D-Ribulose 5-phosphate. D-Ribulose 5-phosphate <=> D-Xylulose 5-phosphate (R01529, EC 5.1.3.1). Catalysed by ribulose-phosphate 3-epimerase: rpe (HUR95_10495).
Step 5: D-Ribulose 5-phosphate <=> D-Ribose 5-phosphate. D-Ribose 5-phosphate <=> D-Ribulose 5-phosphate (R01056, EC 5.3.1.6). Catalysed by ribose 5-phosphate isomerase B: rpiB (HUR95_01795).

[Phosphate acetyltransferase-acetate kinase pathway, acetyl-CoA => acetate (module M00579, complete in this genome)]
Step 1: Acetyl-CoA <=> Acetyl phosphate. Acetyl-CoA + Orthophosphate <=> CoA + Acetyl phosphate (R00230, EC 2.3.1.8). Catalysed by putative phosphotransacetylase: HUR95_02325, HUR95_07730.
Step 2: Acetyl phosphate <=> Acetate. ATP + Acetate <=> ADP + Acetyl phosphate (R00315, EC 2.7.2.1). Catalysed by acetate kinase: HUR95_07725.

[Reductive pentose phosphate cycle (Calvin cycle) (module M00165, partly present)]
Step 1: CO2 + D-Ribulose 1,5-bisphosphate <=> 3-Phospho-D-glycerate. Reaction R00024.
Step 2: 3-Phospho-D-glycerate <=> 3-Phospho-D-glyceroyl phosphate. ATP + 3-Phospho-D-glycerate <=> ADP + 3-Phospho-D-glyceroyl phosphate (R01512, EC 2.7.2.3). Catalysed by phosphoglycerate kinase: HUR95_17065.
Step 3: 3-Phospho-D-glyceroyl phosphate <=> D-Glyceraldehyde 3-phosphate. D-Glyceraldehyde 3-phosphate + Orthophosphate + NAD+ <=> 3-Phospho-D-glyceroyl phosphate + NADH + H+ (R01061, EC 1.2.1.12, 1.2.1.59). Catalysed by glyceraldehyde 3-phosphate dehydrogenase (phosphorylating): HUR95_17070; glyceraldehyde-3-phosphate dehydrogenase (NAD(P)+) (phosphorylating): HUR95_06860. Alternatively: D-Glyceraldehyde 3-phosphate + Orthophosphate + NADP+ <=> 3-Phospho-D-glyceroyl phosphate + NADPH + H+ (R01063, EC 1.2.1.59). Catalysed by glyceraldehyde-3-phosphate dehydrogenase (NAD(P)+) (phosphorylating): HUR95_06860.
Step 4: D-Glyceraldehyde 3-phosphate <=> Glycerone phosphate (R01015, EC 5.3.1.1). Catalysed by triosephosphate isomerase (TIM): tpiA (HUR95_17060).
Step 5: D-Glyceraldehyde 3-phosphate + Glycerone phosphate <=> D-Fructose 1,6-bisphosphate. D-Fructose 1,6-bisphosphate <=> Glycerone phosphate + D-Glyceraldehyde 3-phosphate (R01068, EC 4.1.2.13). Catalysed by fructose-bisphosphate aldolase, class II: fba (HUR95_01875).
Step 6: D-Fructose 1,6-bisphosphate <=> D-Fructose 6-phosphate. D-Fructose 1,6-bisphosphate + H2O <=> D-Fructose 6-phosphate + Orthophosphate (R00762, EC 3.1.3.11). Catalysed by fructose-1,6-bisphosphatase II: glpX (HUR95_01860).
Step 7: D-Fructose 6-phosphate + D-Glyceraldehyde 3-phosphate <=> D-Erythrose 4-phosphate + D-Xylulose 5-phosphate. Reaction R01067 (tkt), as in step 1 of module M00007.
Step 8: D-Erythrose 4-phosphate + Glycerone phosphate <=> Sedoheptulose 1,7-bisphosphate. Sedoheptulose 1,7-bisphosphate <=> Glycerone phosphate + D-Erythrose 4-phosphate (R01829, EC 4.1.2.13). Catalysed by fructose-bisphosphate aldolase, class II: fba.
Step 9: From the product of step 7: D-Erythrose 4-phosphate + D-Fructose 6-phosphate <=> Sedoheptulose 7-phosphate + D-Glyceraldehyde 3-phosphate. Reaction R08575 (fsa), as in step 2 of module M00007.
Step 10: From the product of step 8: Sedoheptulose 1,7-bisphosphate <=> Sedoheptulose 7-phosphate. Reaction R01845.
Step 11: Sedoheptulose 7-phosphate + D-Glyceraldehyde 3-phosphate <=> D-Ribose 5-phosphate + D-Xylulose 5-phosphate. Reaction R01641 (tkt), as in step 3 of module M00007.
Step 12: D-Ribose 5-phosphate <=> D-Ribulose 5-phosphate. Reaction R01056 (rpiB), as in step 5 of module M00007.
Step 13: From the product of step 11: D-Xylulose 5-phosphate <=> D-Ribulose 5-phosphate. Reaction R01529 (rpe), as in step 4 of module M00007.
Step 14: D-Ribulose 5-phosphate <=> D-Ribulose 1,5-bisphosphate. Reaction R01523.

[Pentose phosphate pathway (Pentose phosphate cycle) (module M00004, partly present)]
Step 1: beta-D-Glucose 6-phosphate <=> D-Glucono-1,5-lactone 6-phosphate. beta-D-Glucose 6-phosphate + NADP+ <=> D-Glucono-1,5-lactone 6-phosphate + NADPH + H+ (R02736, EC 1.1.1.363, 1.1.1.49). Catalysed by glucose-6-phosphate 1-dehydrogenase: zwf (HUR95_14000). Alternatively: beta-D-Glucose 6-phosphate + NAD+ <=> D-Glucono-1,5-lactone 6-phosphate + NADH + H+ (R10907, EC 1.1.1.363). Catalysed by glucose-6-phosphate 1-dehydrogenase: zwf.
Step 2: D-Glucono-1,5-lactone 6-phosphate <=> 6-Phospho-D-gluconate. Reaction R02035.
Step 3: 6-Phospho-D-gluconate <=> D-Ribulose 5-phosphate. 6-Phospho-D-gluconate + NADP+ <=> D-Ribulose 5-phosphate + CO2 + NADPH + H+ (R01528, EC 1.1.1.44). Catalysed by 6-phosphogluconate dehydrogenase: gndA (HUR95_02200). Alternatively: 6-Phospho-D-gluconate + NAD+ <=> D-Ribulose 5-phosphate + CO2 + NADH + H+ (R10221, EC 1.1.1.343). Catalysed by 6-phosphogluconate dehydrogenase: gndA.
Step 4: D-Ribulose 5-phosphate <=> D-Xylulose 5-phosphate. Reaction R01529 (rpe), as in step 4 of module M00007.
Step 5: From the product of step 3: D-Ribulose 5-phosphate <=> D-Ribose 5-phosphate. Reaction R01056 (rpiB), as in step 5 of module M00007.
Step 6: D-Ribose 5-phosphate + D-Xylulose 5-phosphate <=> Sedoheptulose 7-phosphate + D-Glyceraldehyde 3-phosphate. Reaction R01641 (tkt), as in step 3 of module M00007.
Step 7: Sedoheptulose 7-phosphate + D-Glyceraldehyde 3-phosphate <=> D-Erythrose 4-phosphate + D-Fructose 6-phosphate. Reaction R08575 (fsa), as in step 2 of module M00007.
Step 8: D-Erythrose 4-phosphate + D-Xylulose 5-phosphate <=> D-Fructose 6-phosphate + D-Glyceraldehyde 3-phosphate. Reaction R01067 (tkt), as in step 1 of module M00007.
Step 9: D-Fructose 6-phosphate <=> alpha-D-Glucose 6-phosphate. alpha-D-Glucose 6-phosphate <=> D-Fructose 6-phosphate (R13199, EC 5.3.1.9). Catalysed by glucose-6-phosphate isomerase: HUR95_06570.
Step 10: alpha-D-Glucose 6-phosphate <=> beta-D-Glucose 6-phosphate (R02739, EC 5.3.1.9). Catalysed by glucose-6-phosphate isomerase: HUR95_06570.

[Reductive citrate cycle (Arnon-Buchanan cycle) (module M00173, partly present)]
Step 1: Acetyl-CoA <=> Pyruvate. 2 Reduced ferredoxin + Acetyl-CoA + CO2 + 2 H+ <=> 2 Oxidized ferredoxin + Pyruvate + CoA (R01196, EC 1.2.7.1, 1.2.7.11). Catalysed by pyruvate ferredoxin oxidoreductase alpha subunit: HUR95_13010; pyruvate ferredoxin oxidoreductase gamma subunit: HUR95_13005; 2-oxoglutarate/2-oxoacid ferredoxin oxidoreductase subunit alpha: HUR95_11485; 2-oxoglutarate/2-oxoacid ferredoxin oxidoreductase subunit beta: HUR95_11480.
Step 2: Pyruvate <=> Phosphoenolpyruvate. Reaction R00199 or R00206.
Step 3: Phosphoenolpyruvate <=> Oxaloacetate. Reaction R00345.
  Alternative to steps 2-3: Pyruvate <=> Oxaloacetate. ATP + Pyruvate + HCO3- <=> ADP + Orthophosphate + Oxaloacetate (R00344, EC 6.4.1.1). Catalysed by pyruvate carboxylase: pyc (HUR95_13335).
Step 4: Oxaloacetate <=> (S)-Malate. (S)-Malate + NAD+ <=> Oxaloacetate + NADH + H+ (R00342, EC 1.1.1.37). Catalysed by malate dehydrogenase: mdh (HUR95_06820).
Step 5: (S)-Malate <=> Fumarate. (S)-Malate <=> Fumarate + H2O (R01082, EC 4.2.1.2). Catalysed by fumarate hydratase, class I: HUR95_04840.
Step 6: Fumarate <=> Succinate. Quinone + Succinate <=> Hydroquinone + Fumarate (R02164, EC 1.3.5.1). Catalysed by succinate dehydrogenase flavoprotein subunit: sdhA (HUR95_15380); succinate dehydrogenase iron-sulfur subunit: sdhB (HUR95_15375).
Step 7: Succinate <=> Succinyl-CoA. ATP + Succinate + CoA <=> ADP + Orthophosphate + Succinyl-CoA (R00405, EC 6.2.1.5). Catalysed by succinyl-CoA synthetase alpha subunit: sucD (HUR95_11920); succinyl-CoA synthetase beta subunit: sucC (HUR95_11925).
Step 8: Succinyl-CoA <=> 2-Oxoglutarate. 2 Reduced ferredoxin + Succinyl-CoA + CO2 + 2 H+ <=> 2 Oxidized ferredoxin + 2-Oxoglutarate + CoA (R01197, EC 1.2.7.11, 1.2.7.3). Catalysed by 2-oxoglutarate/2-oxoacid ferredoxin oxidoreductase subunit alpha: HUR95_11485; 2-oxoglutarate/2-oxoacid ferredoxin oxidoreductase subunit beta: HUR95_11480.
Step 9: 2-Oxoglutarate <=> Isocitrate. Isocitrate + NADP+ <=> 2-Oxoglutarate + CO2 + NADPH + H+ (R00267, EC 1.1.1.42). Catalysed by isocitrate dehydrogenase: HUR95_05725, icd (HUR95_06815).
Step 10: Isocitrate <=> cis-Aconitate. Isocitrate <=> cis-Aconitate + H2O (R01900, EC 4.2.1.3). Catalysed by aconitate hydratase A / 2-methylisocitrate dehydratase: acnA (HUR95_06520).
Step 11: cis-Aconitate <=> Citrate. Citrate <=> cis-Aconitate + H2O (R01325, EC 4.2.1.3). Catalysed by aconitate hydratase A / 2-methylisocitrate dehydratase: acnA.
Step 12: Citrate <=> (3S)-Citryl-CoA. Reaction R01322.
Step 13: (3S)-Citryl-CoA <=> Oxaloacetate + Acetyl-CoA. Reaction R00354.

[Phenylacetate degradation, phenylaxetate => acetyl-CoA/succinyl-CoA (module M00878, partly present)]
Step 1: Phenylacetic acid <=> Phenylacetyl-CoA. ATP + Phenylacetic acid + CoA <=> AMP + Diphosphate + Phenylacetyl-CoA (R02539, EC 6.2.1.30). Catalysed by phenylacetate-CoA ligase: paaF (HUR95_03510).
Step 2: Phenylacetyl-CoA <=> 2-(1,2-Epoxy-1,2-dihydrophenyl)acetyl-CoA. Phenylacetyl-CoA + Oxygen + NADPH + H+ <=> 2-(1,2-Epoxy-1,2-dihydrophenyl)acetyl-CoA + H2O + NADP+ (R09838, EC 1.14.13.149). Catalysed by ring-1,2-phenylacetyl-CoA epoxidase subunit PaaA: paaA (HUR95_03645); ring-1,2-phenylacetyl-CoA epoxidase subunit PaaC: paaC (HUR95_03655); ring-1,2-phenylacetyl-CoA epoxidase subunit PaaD: paaJ (HUR95_03515).
Step 3: 2-(1,2-Epoxy-1,2-dihydrophenyl)acetyl-CoA <=> 2-Oxepin-2(3H)-ylideneacetyl-CoA (R09837, EC 5.3.3.18). Catalysed by 2-(1,2-epoxy-1,2-dihydrophenyl)acetyl-CoA isomerase: HUR95_03545, HUR95_15160.
Step 4: 2-Oxepin-2(3H)-ylideneacetyl-CoA <=> 3-Oxo-5,6-dehydrosuberyl-CoA semialdehyde. Reaction R09836.
Step 5: 3-Oxo-5,6-dehydrosuberyl-CoA semialdehyde <=> 3-Oxo-5,6-dehydrosuberyl-CoA. Reaction R09820.
Step 6: 3-Oxo-5,6-dehydrosuberyl-CoA <=> 5-Carboxy-2-pentenoyl-CoA. 3-Oxo-5,6-dehydrosuberyl-CoA + CoA <=> 5-Carboxy-2-pentenoyl-CoA + Acetyl-CoA (R09839, EC 2.3.1.223). Catalysed by 2-(1,2-epoxy-1,2-dihydrophenyl)acetyl-CoA isomerase: HUR95_03545, HUR95_15160.
Step 7: 5-Carboxy-2-pentenoyl-CoA <=> (3S)-3-Hydroxyadipyl-CoA. 5-Carboxy-2-pentenoyl-CoA + H2O <=> (3S)-3-Hydroxyadipyl-CoA (R06942, EC 4.2.1.17). Catalysed by enoyl-CoA hydratase: HUR95_03540.
Step 8: (3S)-3-Hydroxyadipyl-CoA <=> 3-Oxoadipyl-CoA. (3S)-3-Hydroxyadipyl-CoA + NAD+ <=> 3-Oxoadipyl-CoA + NADH + H+ (R06941, EC 1.1.1.157). Catalysed by 3-hydroxybutyryl-CoA dehydrogenase: HUR95_01920, HUR95_03550, HUR95_03555, HUR95_15255, HUR95_15290.
Step 9: 3-Oxoadipyl-CoA <=> Succinyl-CoA. Succinyl-CoA + Acetyl-CoA <=> CoA + 3-Oxoadipyl-CoA (R00829, EC 2.3.1.16). Catalysed by acetyl-CoA acyltransferase: HUR95_15115, HUR95_16810.

[Semi-phosphorylative Entner-Doudoroff pathway, gluconate => glycerate-3P (module M00308, partly present)]
Step 1: D-Gluconic acid <=> 2-Dehydro-3-deoxy-D-gluconate. Reaction R01538.
Step 2: 2-Dehydro-3-deoxy-D-gluconate <=> 2-Dehydro-3-deoxy-6-phospho-D-gluconate. ATP + 2-Dehydro-3-deoxy-D-gluconate <=> ADP + 2-Dehydro-3-deoxy-6-phospho-D-gluconate (R01541, EC 2.7.1.45). Catalysed by 2-dehydro-3-deoxygluconokinase: HUR95_16510.
Step 3: 2-Dehydro-3-deoxy-6-phospho-D-gluconate <=> D-Glyceraldehyde 3-phosphate + Pyruvate (R05605, EC 4.1.2.14). Catalysed by 2-dehydro-3-deoxyphosphogluconate aldolase / (4S)-4-hydroxy-2-oxoglutarate aldolase: HUR95_16505.
Step 4: D-Glyceraldehyde 3-phosphate <=> 3-Phospho-D-glyceroyl phosphate. Reaction R01061 (HUR95_17070, HUR95_06860), as in step 3 of module M00165. Alternatively: Reaction R01063 (HUR95_06860), as in step 3 of module M00165.
Step 5: 3-Phospho-D-glyceroyl phosphate <=> 3-Phospho-D-glycerate. Reaction R01512 (HUR95_17065), as in step 2 of module M00165.

[Galacturonate degradation, bacteria, galacturonate => pyruvate + glyceraldehyde-3P (module M00631, partly present)]
Step 1: D-Galacturonate <=> D-Tagaturonate. Reaction R01983.
Step 2: D-Tagaturonate <=> D-Altronate. D-Altronate + NAD+ <=> D-Tagaturonate + NADH + H+ (R02555, EC 1.1.1.58). Catalysed by tagaturonate reductase: HUR95_16440.
Step 3: D-Altronate <=> 2-Dehydro-3-deoxy-D-gluconate. D-Altronate <=> 2-Dehydro-3-deoxy-D-gluconate + H2O (R01540, EC 4.2.1.7). Catalysed by altronate hydrolase: HUR95_16445.
Step 4: 2-Dehydro-3-deoxy-D-gluconate <=> 2-Dehydro-3-deoxy-6-phospho-D-gluconate. Reaction R01541 (HUR95_16510), as in step 2 of module M00308.
Step 5: 2-Dehydro-3-deoxy-6-phospho-D-gluconate <=> Pyruvate + D-Glyceraldehyde 3-phosphate. Reaction R05605 (HUR95_16505), as in step 3 of module M00308.

[Coenzyme M biosynthesis (module M00358, partly present)]
Step 1: Phosphoenolpyruvate <=> (2R)-O-Phospho-3-sulfolactate. (2R)-O-Phospho-3-sulfolactate <=> Sulfite + Phosphoenolpyruvate (R07476, EC 4.4.1.19). Catalysed by phosphosulfolactate synthase: HUR95_14485, HUR95_14535.
Step 2: (2R)-O-Phospho-3-sulfolactate <=> (2R)-3-Sulfolactate. (2R)-O-Phospho-3-sulfolactate + H2O <=> (2R)-3-Sulfolactate + Orthophosphate (R05789, EC 3.1.3.71). Catalysed by 2-phosphosulfolactate phosphatase: HUR95_15145.
Step 3: (2R)-3-Sulfolactate <=> 3-Sulfopyruvate. (2R)-3-Sulfolactate + NAD+ <=> 3-Sulfopyruvate + NADH + H+ (R07136, EC 1.1.1.37). Catalysed by malate dehydrogenase: mdh.
Step 4: 3-Sulfopyruvate <=> Sulfoacetaldehyde. Reaction R05774.
Step 5: Sulfoacetaldehyde <=> Coenzyme M. Reaction R09153.

[Assimilatory sulfate reduction, sulfate => H2S (module M00176, partly present)]
Step 1: Sulfate <=> Adenylyl sulfate. ATP + Sulfate <=> Diphosphate + Adenylyl sulfate (R00529, EC 2.7.7.4). Catalysed by sulfate adenylyltransferase: sat (HUR95_00285).
Step 2: Adenylyl sulfate <=> 3'-Phosphoadenylyl sulfate. ATP + Adenylyl sulfate <=> ADP + 3'-Phosphoadenylyl sulfate (R00509, EC 2.7.1.25). Catalysed by adenylylsulfate kinase: cysC (HUR95_00280).
Step 3: 3'-Phosphoadenylyl sulfate <=> Sulfite. Thioredoxin + 3'-Phosphoadenylyl sulfate <=> Thioredoxin disulfide + Sulfite + Adenosine 3',5'-bisphosphate (R02021, EC 1.8.4.8). Catalysed by phosphoadenosine phosphosulfate reductase: HUR95_00290.
Step 4: Sulfite <=> Hydrogen sulfide. Reaction R00858 or R00859.

[Homoprotocatechuate degradation, homoprotocatechuate => 2-oxohept-3-enedioate (module M00533, partly present)]
Step 1: 3,4-Dihydroxyphenylacetate <=> 2-Hydroxy-5-carboxymethylmuconate semialdehyde. Reaction R03303.
Step 2: 2-Hydroxy-5-carboxymethylmuconate semialdehyde <=> 5-Carboxymethyl-2-hydroxymuconate. 2-Hydroxy-5-carboxymethylmuconate semialdehyde + NAD+ + H2O <=> 5-Carboxymethyl-2-hydroxymuconate + NADH + H+ (R04418, EC 1.2.1.60). Catalysed by 5-carboxymethyl-2-hydroxymuconic-semialdehyde dehydrogenase: hpaE (HUR95_08545).
Step 3: 5-Carboxymethyl-2-hydroxymuconate <=> 5-Carboxy-2-oxohept-3-enedioate. Reaction R04379.
Step 4: 5-Carboxy-2-oxohept-3-enedioate <=> 2-Hydroxyhepta-2,4-dienedioate. 5-Carboxy-2-oxohept-3-enedioate <=> 2-Hydroxyhepta-2,4-dienedioate + CO2 (R04380, EC 4.1.1.68). Catalysed by 5-oxopent-3-ene-1,2,5-tricarboxylate decarboxylase / 2-hydroxyhepta-2,4-diene-1,7-dioate isomerase: HUR95_08540.
Step 5: 2-Hydroxyhepta-2,4-dienedioate <=> 2-Oxohept-3-enedioate. 2-Oxohept-3-enedioate <=> 2-Hydroxyhepta-2,4-dienedioate (R04134, EC 5.3.3.-). Catalysed by 5-oxopent-3-ene-1,2,5-tricarboxylate decarboxylase / 2-hydroxyhepta-2,4-diene-1,7-dioate isomerase: HUR95_08540.

[Further reactions]
  Acetyl-CoA <=> Malonyl-CoA. ATP + Acetyl-CoA + HCO3- <=> ADP + Orthophosphate + Malonyl-CoA (R00742, EC 6.4.1.2). Catalysed by acetyl-CoA carboxylase, biotin carboxylase subunit: accC (HUR95_09610), HUR95_12535; acetyl-CoA carboxylase carboxyl transferase subunit alpha: accA (HUR95_06780); acetyl-CoA carboxylase carboxyl transferase subunit beta: accD (HUR95_06775); acetyl-CoA carboxylase biotin carboxyl carrier protein: HUR95_12530.
  3-Hydroxypropionyl-CoA <=> Propenoyl-CoA. 3-Hydroxypropionyl-CoA <=> Propenoyl-CoA + H2O (R03045, EC 4.2.1.116, 4.2.1.17). Catalysed by enoyl-CoA hydratase: HUR95_03540; 3-hydroxypropionyl-coenzyme A dehydratase: HUR95_12550.
  Propanoyl-CoA <=> (S)-Methylmalonyl-CoA. ATP + Propanoyl-CoA + HCO3- <=> ADP + Orthophosphate + (S)-Methylmalonyl-CoA (R01859, EC 6.4.1.3). Catalysed by propionyl-CoA carboxylase beta subunit: HUR95_09780.
  (R)-Methylmalonyl-CoA <=> Succinyl-CoA (R00833, EC 5.4.99.2). Catalysed by methylmalonyl-CoA mutase, N-terminal domain: HUR95_09770; methylmalonyl-CoA mutase, C-terminal domain: mce (HUR95_09775).
  Crotonoyl-CoA <=> (S)-3-Hydroxybutanoyl-CoA. (S)-3-Hydroxybutanoyl-CoA <=> Crotonoyl-CoA + H2O (R03026, EC 4.2.1.17). Catalysed by enoyl-CoA hydratase: HUR95_03540; enoyl-CoA hydratase: HUR95_15530.
  (S)-3-Hydroxybutanoyl-CoA <=> Acetoacetyl-CoA. (S)-3-Hydroxybutanoyl-CoA + NAD+ <=> Acetoacetyl-CoA + NADH + H+ (R01975, EC 1.1.1.35). Catalysed by 3-hydroxyacyl-CoA dehydrogenase: HUR95_16815.
  Acetoacetyl-CoA <=> Acetyl-CoA. 2 Acetyl-CoA <=> CoA + Acetoacetyl-CoA (R00238, EC 2.3.1.16, 2.3.1.9). Catalysed by acetyl-CoA C-acetyltransferase: HUR95_01770, HUR95_01925, HUR95_15240, HUR95_15260; acetyl-CoA acyltransferase: HUR95_15115, HUR95_16810.
  Oxaloacetate + Acetyl-CoA <=> Citrate. Citrate + CoA <=> Acetyl-CoA + H2O + Oxaloacetate (R00351, EC 2.3.3.5). Catalysed by 2-methylcitrate synthase: citZ (HUR95_06810).
  Isocitrate <=> Oxalosuccinate. Isocitrate + NADP+ <=> Oxalosuccinate + NADPH + H+ (R01899, EC 1.1.1.42). Catalysed by isocitrate dehydrogenase: HUR95_05725, icd.
  Oxalosuccinate <=> 2-Oxoglutarate. Oxalosuccinate <=> 2-Oxoglutarate + CO2 (R00268, EC 1.1.1.42). Catalysed by isocitrate dehydrogenase: HUR95_05725, icd.
  2-Oxoglutarate <=> L-Glutamate. L-Glutamate + NADP+ + H2O <=> 2-Oxoglutarate + Ammonia + NADPH + H+ (R00248, EC 1.4.1.13). Catalysed by glutamate synthase (NADPH) large chain: gltB (HUR95_04910).
  5-Oxopentanoate <=> Glutarate. 5-Oxopentanoate + NAD+ + H2O <=> Glutarate + NADH + H+ (R02401, EC 1.2.1.20). Catalysed by succinate-semialdehyde dehydrogenase / glutarate-semialdehyde dehydrogenase: HUR95_06105.
  Glycine <=> L-Serine. 5,10-Methylenetetrahydrofolate + Glycine + H2O <=> Tetrahydrofolate + L-Serine (R00945, EC 2.1.2.1). Catalysed by glycine hydroxymethyltransferase: HUR95_01785.
  Hydroxypyruvate <=> D-Glycerate. D-Glycerate + NAD+ <=> Hydroxypyruvate + NADH + H+ (R01388, EC 1.1.1.26). Catalysed by glyoxylate reductase: HUR95_04915.
  D-Glycerate <=> 2-Phospho-D-glycerate. D-Glycerate + ATP <=> 2-Phospho-D-glycerate + ADP (R08572, EC 2.7.1.165). Catalysed by glycerate 2-kinase: HUR95_13490.
  2-Phospho-D-glycerate <=> Phosphoenolpyruvate. 2-Phospho-D-glycerate <=> Phosphoenolpyruvate + H2O (R00658, EC 4.2.1.11). Catalysed by enolase 1/2/3: eno (HUR95_17050).
  Acetate <=> Acetyl-CoA. ATP + Acetate + CoA <=> AMP + Diphosphate + Acetyl-CoA (R00235, EC 6.2.1.1). Catalysed by acetyl-CoA synthetase: HUR95_02150, HUR95_03960, acsA (HUR95_13350), acsA (HUR95_13880).
  Formate + Tetrahydrofolate <=> 10-Formyltetrahydrofolate. Tetrahydrofolate + Formate + ATP <=> ADP + Orthophosphate + 10-Formyltetrahydrofolate (R00943, EC 6.3.4.3). Catalysed by formate--tetrahydrofolate ligase: HUR95_06505.
  10-Formyltetrahydrofolate <=> 5,10-Methenyltetrahydrofolate. 5,10-Methenyltetrahydrofolate + H2O <=> 10-Formyltetrahydrofolate + H+ (R01655, EC 3.5.4.9). Catalysed by methylenetetrahydrofolate dehydrogenase (NADP+) / methenyltetrahydrofolate cyclohydrolase: folD (HUR95_09630).
  5,10-Methenyltetrahydrofolate <=> 5,10-Methylenetetrahydrofolate. 5,10-Methylenetetrahydrofolate + NADP+ <=> 5,10-Methenyltetrahydrofolate + NADPH (R01220, EC 1.5.1.5). Catalysed by methylenetetrahydrofolate dehydrogenase (NADP+) / methenyltetrahydrofolate cyclohydrolase: folD.
  D-Glyceraldehyde <=> D-Glycerate. D-Glyceraldehyde + H2O + Oxidized ferredoxin <=> D-Glycerate + H+ + Reduced ferredoxin (R08571, EC 1.2.7.5). Catalysed by aldehyde:ferredoxin oxidoreductase: HUR95_06415, HUR95_13675.
